One subsystem of 1538295.0 (lanl/friendlyNets), a genome-scale metabolic model of Aquabacterium sp. NJ1: 15 reactions and 23 genes.
The model file names no subsystems; reactions are grouped by the subsystem or pathway that their identifiers have in BiGG, VMH, KEGG or MetaCyc, so a group may be only a fragment of its pathway.

1. D-Glyceraldehyde-3-phosphate:NAD+ oxidoreductase(phosphorylating), EC 1.2.1.12, 1.2.1.59
   NAD + Phosphate + Glyceraldehyde3-phosphate <-> 1,3-Bisphospho-D-glycerate + NADH + H+  (cytosol)
   Genes: KGM40849.1

2. ATP:3-phospho-D-glycerate 1-phosphotransferase, EC 2.7.2.3
   3-Phosphoglycerate + ATP <-> ADP + 1,3-Bisphospho-D-glycerate  (cytosol)
   Genes: KGM40655.1

3. GTP:oxaloacetate carboxy-lyase (adding GTP;phosphoenolpyruvate-forming), EC 4.1.1.32
   Oxaloacetate + GTP -> CO2 + GDP + Phosphoenolpyruvate  (cytosol)
   Genes: KGM40098.1

4. 2-phospho-D-glycerate hydro-lyase (phosphoenolpyruvate-forming), EC 4.2.1.11
   2-Phospho-D-glycerate <-> H2O + Phosphoenolpyruvate  (cytosol)
   Genes: KGM39165.1

5. beta-D-Glucose 6-phosphate ketol-isomerase, EC 5.3.1.9
   beta-D-Glucose 6-phosphate <-> D-fructose-6-phosphate  (cytosol)
   Genes: KGM39799.1

6. (S)-Lactate:NAD+ oxidoreductase, EC 1.1.1.27
   NAD + L-Lactate <-> NADH + Pyruvate + H+  (cytosol)
   Genes: KGM40403.1 or KGM42371.1

7. ATP:pyruvate 2-O-phosphotransferase, EC 2.7.1.40
   ATP + Pyruvate -> ADP + Phosphoenolpyruvate + H+  (cytosol)
   Genes: KGM40657.1

8. pyruvate:thiamin diphosphate acetaldehydetransferase (decarboxylating), EC 1.2.4.1, 2.2.1.6, 4.1.1.1
   Pyruvate + TPP + H+ -> CO2 + 2-Hydroxyethyl-ThPP  (cytosol)
   Genes: KGM39072.1 or (KGM41536.1 and (KGM41250.1 or KGM41535.1))

9. 2-(alpha-Hydroxyethyl)thiamine diphosphate:lipoamide, EC 1.2.4.1
   Lipoamide + 2-Hydroxyethyl-ThPP <-> TPP + S-Acetyldihydrolipoamide  (cytosol)
   Genes: KGM39072.1

10. D-glyceraldehyde-3-phosphate aldose-ketose-isomerase, EC 5.3.1.1
   Glyceraldehyde3-phosphate <-> Glycerone-phosphate  (cytosol)
   Genes: KGM41881.1

11. 2-Phospho-D-glycerate 2,3-phosphomutase, EC 5.4.2.1, 5.4.2.11, 5.4.2.12
   2-Phospho-D-glycerate <-> 3-Phosphoglycerate  (cytosol)
   Genes: KGM39906.1

12. Ethanol:NAD+ oxidoreductase, EC 1.1.1.1, 1.1.1.71
   Ethanol + NAD <-> NADH + H+ + Acetaldehyde  (cytosol)
   Genes: KGM39358.1 or KGM39094.1

13. Acetaldehyde:NAD+ oxidoreductase, EC 1.2.1.3, 1.2.1.5
   H2O + NAD + Acetaldehyde -> NADH + Acetate + 2 H+  (cytosol)
   Genes: KGM40299.1 or KGM40921.1 or KGM41295.1 or KGM39702.1 or KGM41956.1

14. Acetate:CoA ligase (AMP-forming), EC 6.2.1.1
   ATP + CoA + Acetate -> PPi + AMP + Acetyl-CoA + H+  (cytosol)
   Genes: KGM39486.1

15. alpha-D-Glucose 1-phosphate 1,6-phosphomutase, EC 5.4.2.2, 5.4.2.5
   Glucose-1-phosphate <-> D-glucose-6-phosphate  (cytosol)
   Genes: KGM41339.1

Genes: KGM39072.1, KGM40657.1, KGM40849.1, KGM40299.1, KGM40921.1, KGM41295.1, KGM39702.1, KGM41956.1, KGM40098.1, KGM39799.1, KGM40403.1, KGM42371.1, KGM41881.1, KGM40655.1, KGM39906.1, KGM39358.1, KGM39094.1, KGM41536.1, KGM41250.1, KGM41535.1, KGM39165.1, KGM39486.1, KGM41339.1

Subsystem: Glycolysis / Gluconeogenesis